AGORA 1.03 Bifidobacterium bifidum PRL2010: Glyoxylate and dicarboxylate metabolism
Organism: Bifidobacterium bifidum PRL2010
7 reactions and 3 genes.

- glycolaldehyde + H2O + NAD+ -> glycolate + 2 H+ + NADH in the cytosol. Glycolaldehyde Dehydrogenase (EC 1.2.1.21), no gene assigned.
- glycolate + NAD+ <-> glyoxylate + H+ + NADH in the cytosol. Glycolate dehydrogenase (NAD), no gene assigned.
- 2 glyoxylate + H+ -> 2-Hydroxy-3-oxopropanoate + CO2 in the cytosol. glyoxalate carboligase (EC 4.1.1.47), no gene assigned.
- 2-Hydroxy-3-oxopropanoate + H+ + NADH <-> D-glycerate + NAD+ in the cytosol. tartronate semialdehyde reductase (EC 1.1.1, 1.1.1.60), no gene assigned.
- glyoxylate + H2O + NAD+ -> 2 H+ + NADH + oxalate(2-) in the cytosol. Glyoxylate Oxidase, encoded by 702459.6.peg.1429.
- H+ + (S)-lactaldehyde + NADH <-> (S)-propane-1,2-diol + NAD+ in the cytosol. lacaldehyde reductase (S-propane-1,2-diol forming) (EC 1.1.1.77), encoded by 702459.6.peg.1523.
- 2-phosphonatoglycolate(3-) + H2O -> glycolate + phosphate in the cytosol. Phosphoglycolate Phosphatase (EC 3.1.3.18), encoded by 702459.6.peg.1028.

Genes: 702459.6.peg.1429, 702459.6.peg.1523, 702459.6.peg.1028